Lactobacillus crispatus strain UMNLC5 (Tjmoutinho/Lactobacillus): Transport
Organism: Lactobacillus crispatus
94 reactions and 67 genes.
The model file names no subsystems; reactions are grouped by the subsystem or pathway that their identifiers have in BiGG, VMH, KEGG or MetaCyc, so a group may be only a fragment of its pathway.

1. hydrogenase (ubiquinone-8: 2 protons), EC 1.18.99.1
   2 H+ [cytosol] + H2 [cytosol] + Ubiquinone-8 [cytosol] → 2 H+ [extracellular] + Ubiquinol-8 [cytosol]
   Genes: 47770__SBML_DOTISBML_DOT__peg_._1094

2. L-methionine R-oxide transport via ABC system
   H2O [cytosol] + ATP [cytosol] + L-methionine R-oxide [extracellular] → ADP [cytosol] + Phosphate [cytosol] + H+ [cytosol] + L-methionine R-oxide [cytosol]
   Genes: (47770__SBML_DOTISBML_DOT__peg_._286 or 47770__SBML_DOTISBML_DOT__peg_._981) and 47770__SBML_DOTISBML_DOT__peg_._983

3. Lead (Pb+2) ABC transporter
   H2O [cytosol] + ATP [cytosol] + Pb [cytosol] → ADP [cytosol] + Phosphate [cytosol] + H+ [cytosol] + Pb [extracellular]
   Genes: 47770__SBML_DOTISBML_DOT__peg_._51 or 47770__SBML_DOTISBML_DOT__peg_._608 or 47770__SBML_DOTISBML_DOT__peg_._703

4. glycine transport in/out via proton symport, EC 2.A.3.1.-
   Glycine [extracellular] + H+ [extracellular] ⇌ Glycine [cytosol] + H+ [cytosol]
   Genes: 47770__SBML_DOTISBML_DOT__peg_._1609 or 47770__SBML_DOTISBML_DOT__peg_._443

5. oligopeptide-transporting ATPase, EC 3.6.3.23, 3.A.1.5.-
   H2O [cytosol] + ATP [cytosol] + L-alanylglycine [extracellular] → ADP [cytosol] + Phosphate [cytosol] + H+ [cytosol] + L-alanylglycine [cytosol]
   Genes: (47770__SBML_DOTISBML_DOT__peg_._1857 or 47770__SBML_DOTISBML_DOT__peg_._581) or (47770__SBML_DOTISBML_DOT__peg_._1855 or 47770__SBML_DOTISBML_DOT__peg_._583) or (47770__SBML_DOTISBML_DOT__peg_._1858 or 47770__SBML_DOTISBML_DOT__peg_._582) or (47770__SBML_DOTISBML_DOT__peg_._1790 or 47770__SBML_DOTISBML_DOT__peg_._1791 or 47770__SBML_DOTISBML_DOT__peg_._1827 or 47770__SBML_DOTISBML_DOT__peg_._1853 or 47770__SBML_DOTISBML_DOT__peg_._1854 or 47770__SBML_DOTISBML_DOT__peg_._282 or 47770__SBML_DOTISBML_DOT__peg_._495 or 47770__SBML_DOTISBML_DOT__peg_._586 or 47770__SBML_DOTISBML_DOT__peg_._865)

6. Dipeptide transport via ABC system (ala-thr), EC 3.A.1.5.-
   H2O [cytosol] + ATP [cytosol] + ala-L-Thr-L [extracellular] → ADP [cytosol] + Phosphate [cytosol] + H+ [cytosol] + ala-L-Thr-L [cytosol]
   Genes: (47770__SBML_DOTISBML_DOT__peg_._1857 or 47770__SBML_DOTISBML_DOT__peg_._581) or (47770__SBML_DOTISBML_DOT__peg_._1855 or 47770__SBML_DOTISBML_DOT__peg_._583) or (47770__SBML_DOTISBML_DOT__peg_._1858 or 47770__SBML_DOTISBML_DOT__peg_._582) or (47770__SBML_DOTISBML_DOT__peg_._1790 or 47770__SBML_DOTISBML_DOT__peg_._1791 or 47770__SBML_DOTISBML_DOT__peg_._1827 or 47770__SBML_DOTISBML_DOT__peg_._1853 or 47770__SBML_DOTISBML_DOT__peg_._1854 or 47770__SBML_DOTISBML_DOT__peg_._282 or 47770__SBML_DOTISBML_DOT__peg_._495 or 47770__SBML_DOTISBML_DOT__peg_._586 or 47770__SBML_DOTISBML_DOT__peg_._865)

7. Dipeptide transport via ABC system (ala-glu), EC 3.A.1.5.-
   H2O [cytosol] + ATP [cytosol] + ala-L-glu-L [extracellular] → ADP [cytosol] + Phosphate [cytosol] + H+ [cytosol] + ala-L-glu-L [cytosol]
   Genes: (47770__SBML_DOTISBML_DOT__peg_._1857 or 47770__SBML_DOTISBML_DOT__peg_._581) or (47770__SBML_DOTISBML_DOT__peg_._1855 or 47770__SBML_DOTISBML_DOT__peg_._583) or (47770__SBML_DOTISBML_DOT__peg_._1858 or 47770__SBML_DOTISBML_DOT__peg_._582) or (47770__SBML_DOTISBML_DOT__peg_._1790 or 47770__SBML_DOTISBML_DOT__peg_._1791 or 47770__SBML_DOTISBML_DOT__peg_._1827 or 47770__SBML_DOTISBML_DOT__peg_._1853 or 47770__SBML_DOTISBML_DOT__peg_._1854 or 47770__SBML_DOTISBML_DOT__peg_._282 or 47770__SBML_DOTISBML_DOT__peg_._495 or 47770__SBML_DOTISBML_DOT__peg_._586 or 47770__SBML_DOTISBML_DOT__peg_._865)

8. salicin transport via PEP:Pyr PTS
   Phosphoenolpyruvate [cytosol] + Salicin [extracellular] ⇌ Pyruvate [cytosol] + Salicin-6P [cytosol]
   Genes: 47770__SBML_DOTISBML_DOT__peg_._1264 and 47770__SBML_DOTISBML_DOT__peg_._1264 and 47770__SBML_DOTISBML_DOT__peg_._1264 and 47770__SBML_DOTISBML_DOT__peg_._168

9. D-glucosamine transport via PEP:Pyr PTS
   Phosphoenolpyruvate [cytosol] + GLUM [extracellular] ⇌ Pyruvate [cytosol] + D-Glucosamine phosphate [cytosol]
   Genes: 47770__SBML_DOTISBML_DOT__peg_._168

10. D-fructose transport via PEP:Pyr PTS
   Phosphoenolpyruvate [cytosol] + D-Fructose [extracellular] ⇌ Pyruvate [cytosol] + D-fructose-1-phosphate [cytosol]
   Genes: 47770__SBML_DOTISBML_DOT__peg_._168 and 47770__SBML_DOTISBML_DOT__peg_._2033 and 47770__SBML_DOTISBML_DOT__peg_._2033 and 47770__SBML_DOTISBML_DOT__peg_._2033

11. mannitol transport via PEP:Pyr PTS
   Phosphoenolpyruvate [cytosol] + D-Mannitol [extracellular] ⇌ Pyruvate [cytosol] + D-mannitol-1-phosphate [cytosol]
   Genes: 47770__SBML_DOTISBML_DOT__peg_._168 and 47770__SBML_DOTISBML_DOT__peg_._447 and 47770__SBML_DOTISBML_DOT__peg_._447 and 47770__SBML_DOTISBML_DOT__peg_._448

12. maltose transport via PEP:Pyr PTS
   Phosphoenolpyruvate [cytosol] + Maltose [extracellular] ⇌ Pyruvate [cytosol] + maltose-6-phosphate [cytosol]
   Genes: 47770__SBML_DOTISBML_DOT__peg_._168

13. sucrose transport via PEP:Pyr PTS
   Phosphoenolpyruvate [cytosol] + Sucrose [extracellular] ⇌ Pyruvate [cytosol] + 6-Phosphosucrose [cytosol]
   Genes: 47770__SBML_DOTISBML_DOT__peg_._1650 and 47770__SBML_DOTISBML_DOT__peg_._1650 and 47770__SBML_DOTISBML_DOT__peg_._168

14. Galactitol transport via PEP:Pyr PTS
   Phosphoenolpyruvate [cytosol] + Dulcose [extracellular] ⇌ Pyruvate [cytosol] + Galactitol 1-phosphate [cytosol]
   Genes: 47770__SBML_DOTISBML_DOT__peg_._168

15. N-Acetyl-D-glucosamine transport via PEP:Pyr PTS
   Phosphoenolpyruvate [cytosol] + N-Acetyl-D-glucosamine [extracellular] ⇌ Pyruvate [cytosol] + N-Acetyl-D-glucosamine 6-phosphate [cytosol]
   Genes: 47770__SBML_DOTISBML_DOT__peg_._168

16. arbutin transport via PEP:Pyr PTS
   Phosphoenolpyruvate [cytosol] + Ursin [extracellular] ⇌ Pyruvate [cytosol] + Arbutin-6P [cytosol]
   Genes: 47770__SBML_DOTISBML_DOT__peg_._1264 and 47770__SBML_DOTISBML_DOT__peg_._1264 and 47770__SBML_DOTISBML_DOT__peg_._1264 and 47770__SBML_DOTISBML_DOT__peg_._168

17. D-sorbitol transport via PEP:Pyr PTS
   Phosphoenolpyruvate [cytosol] + Sorbitol [extracellular] ⇌ Pyruvate [cytosol] + Sorbitol 6-phosphate [cytosol]
   Genes: 47770__SBML_DOTISBML_DOT__peg_._168

18. D-mannose transport via PEP:Pyr PTS
   Phosphoenolpyruvate [cytosol] + D-Mannose [extracellular] ⇌ Pyruvate [cytosol] + D-mannose-6-phosphate [cytosol]
   Genes: 47770__SBML_DOTISBML_DOT__peg_._1418 or ((47770__SBML_DOTISBML_DOT__peg_._1419 or 47770__SBML_DOTISBML_DOT__peg_._270) and 47770__SBML_DOTISBML_DOT__peg_._1420 and 47770__SBML_DOTISBML_DOT__peg_._1420 and 47770__SBML_DOTISBML_DOT__peg_._168)

19. D-glucose transport via PEP:Pyr PTS
   D-Glucose [extracellular] + Phosphoenolpyruvate [cytosol] ⇌ Pyruvate [cytosol] + D-glucose-6-phosphate [cytosol]
   Genes: 47770__SBML_DOTISBML_DOT__peg_._168

20. trehalose transport via PEP:Pyr PTS
   Phosphoenolpyruvate [cytosol] + TRHL [extracellular] ⇌ Pyruvate [cytosol] + Trehalose 6-phosphate [cytosol]
   Genes: 47770__SBML_DOTISBML_DOT__peg_._1355 and 47770__SBML_DOTISBML_DOT__peg_._1355 and 47770__SBML_DOTISBML_DOT__peg_._168

21. cellobiose transport via PEP:Pyr PTS
   Phosphoenolpyruvate [cytosol] + CELB [extracellular] ⇌ Pyruvate [cytosol] + cellobiose 6-phoshate [cytosol]
   Genes: (47770__SBML_DOTISBML_DOT__peg_._1121 or 47770__SBML_DOTISBML_DOT__peg_._1135 or 47770__SBML_DOTISBML_DOT__peg_._1136 or 47770__SBML_DOTISBML_DOT__peg_._198 or 47770__SBML_DOTISBML_DOT__peg_._332 or 47770__SBML_DOTISBML_DOT__peg_._333 or 47770__SBML_DOTISBML_DOT__peg_._920 or 47770__SBML_DOTISBML_DOT__peg_._921) or 47770__SBML_DOTISBML_DOT__peg_._914

22. Cadmium-translocating P-type ATPase, EC 3.6.3.3, 3.6.3.46, 3.A.3.-.-
   H2O [cytosol] + ATP [cytosol] + Cd2+ [cytosol] → ADP [cytosol] + Phosphate [cytosol] + H+ [cytosol] + Cd2+ [extracellular]
   Genes: 47770__SBML_DOTISBML_DOT__peg_._51 or 47770__SBML_DOTISBML_DOT__peg_._608 or 47770__SBML_DOTISBML_DOT__peg_._703

23. ATP phosphohydrolase (glycerol-3-phosphate-importing), EC 3.6.3.20, 7.6.2.j
   H2O [cytosol] + ATP [cytosol] + Glycerol-3-phosphate [extracellular] → ADP [cytosol] + Phosphate [cytosol] + H+ [cytosol] + Glycerol-3-phosphate [cytosol]
   Genes: 47770__SBML_DOTISBML_DOT__peg_._514 or 47770__SBML_DOTISBML_DOT__peg_._516

24. H2Ot5
   H2O [cytosol] → H2O [extracellular]

25. oligopeptide-transporting ATPase, EC 3.6.3.23, 3.A.1.5.-
   H2O [cytosol] + ATP [cytosol] + Cys-Gly [extracellular] → ADP [cytosol] + Phosphate [cytosol] + H+ [cytosol] + Cys-Gly [cytosol]
   Genes: (47770__SBML_DOTISBML_DOT__peg_._1857 or 47770__SBML_DOTISBML_DOT__peg_._581) or (47770__SBML_DOTISBML_DOT__peg_._1855 or 47770__SBML_DOTISBML_DOT__peg_._583) or (47770__SBML_DOTISBML_DOT__peg_._1858 or 47770__SBML_DOTISBML_DOT__peg_._582) or (47770__SBML_DOTISBML_DOT__peg_._1790 or 47770__SBML_DOTISBML_DOT__peg_._1791 or 47770__SBML_DOTISBML_DOT__peg_._1827 or 47770__SBML_DOTISBML_DOT__peg_._1853 or 47770__SBML_DOTISBML_DOT__peg_._1854 or 47770__SBML_DOTISBML_DOT__peg_._282 or 47770__SBML_DOTISBML_DOT__peg_._495 or 47770__SBML_DOTISBML_DOT__peg_._586 or 47770__SBML_DOTISBML_DOT__peg_._865)

26. oligopeptide-transporting ATPase, EC 3.6.3.23, 3.A.1.5.-
   H2O [cytosol] + ATP [cytosol] + Gly-Met [extracellular] → ADP [cytosol] + Phosphate [cytosol] + H+ [cytosol] + Gly-Met [cytosol]
   Genes: (47770__SBML_DOTISBML_DOT__peg_._1857 or 47770__SBML_DOTISBML_DOT__peg_._581) or (47770__SBML_DOTISBML_DOT__peg_._1855 or 47770__SBML_DOTISBML_DOT__peg_._583) or (47770__SBML_DOTISBML_DOT__peg_._1858 or 47770__SBML_DOTISBML_DOT__peg_._582) or (47770__SBML_DOTISBML_DOT__peg_._1790 or 47770__SBML_DOTISBML_DOT__peg_._1791 or 47770__SBML_DOTISBML_DOT__peg_._1827 or 47770__SBML_DOTISBML_DOT__peg_._1853 or 47770__SBML_DOTISBML_DOT__peg_._1854 or 47770__SBML_DOTISBML_DOT__peg_._282 or 47770__SBML_DOTISBML_DOT__peg_._495 or 47770__SBML_DOTISBML_DOT__peg_._586 or 47770__SBML_DOTISBML_DOT__peg_._865)

27. phosphate-transporting ATPase, EC 3.6.3.27, 3.A.1.7.-, 7.3.2.1
   H2O [cytosol] + ATP [cytosol] + Phosphate [extracellular] ⇌ ADP [cytosol] + 2 Phosphate [cytosol] + H+ [cytosol]
   Genes: (47770__SBML_DOTISBML_DOT__peg_._1684 or 47770__SBML_DOTISBML_DOT__peg_._1685) and 47770__SBML_DOTISBML_DOT__peg_._1686 and 47770__SBML_DOTISBML_DOT__peg_._1687 and 47770__SBML_DOTISBML_DOT__peg_._1688

28. nonpolar-amino-acid-transporting ATPase, EC 3.6.3.22
   H2O [cytosol] + ATP [cytosol] + L-Methionine [extracellular] → ADP [cytosol] + Phosphate [cytosol] + L-Methionine [cytosol] + H+ [cytosol]
   Genes: (47770__SBML_DOTISBML_DOT__peg_._286 or 47770__SBML_DOTISBML_DOT__peg_._981) and 47770__SBML_DOTISBML_DOT__peg_._983

29. cytochrome oxidase bo3 (ubiquinol-8: 2.5 protons)
   0.5 O2 [cytosol] + 2.5 H+ [cytosol] + Ubiquinol-8 [cytosol] → H2O [cytosol] + 2.5 H+ [extracellular] + Ubiquinone-8 [cytosol]
   Genes: 47770__SBML_DOTISBML_DOT__peg_._1094 and 47770__SBML_DOTISBML_DOT__peg_._1095

30. zinc transport via ABC system, EC 3.A.1.15.-, 7.2.2.s
   H2O [cytosol] + ATP [cytosol] + Zn2+ [extracellular] → ADP [cytosol] + Phosphate [cytosol] + Zn2+ [cytosol] + H+ [cytosol]
   Genes: 47770__SBML_DOTISBML_DOT__peg_._2036

31. oligopeptide-transporting ATPase, EC 3.6.3.23, 3.A.1.5.-
   H2O [cytosol] + ATP [cytosol] + ala-L-asp-L [extracellular] → ADP [cytosol] + Phosphate [cytosol] + H+ [cytosol] + ala-L-asp-L [cytosol]
   Genes: (47770__SBML_DOTISBML_DOT__peg_._1857 or 47770__SBML_DOTISBML_DOT__peg_._581) or (47770__SBML_DOTISBML_DOT__peg_._1855 or 47770__SBML_DOTISBML_DOT__peg_._583) or (47770__SBML_DOTISBML_DOT__peg_._1858 or 47770__SBML_DOTISBML_DOT__peg_._582) or (47770__SBML_DOTISBML_DOT__peg_._1790 or 47770__SBML_DOTISBML_DOT__peg_._1791 or 47770__SBML_DOTISBML_DOT__peg_._1827 or 47770__SBML_DOTISBML_DOT__peg_._1853 or 47770__SBML_DOTISBML_DOT__peg_._1854 or 47770__SBML_DOTISBML_DOT__peg_._282 or 47770__SBML_DOTISBML_DOT__peg_._495 or 47770__SBML_DOTISBML_DOT__peg_._586 or 47770__SBML_DOTISBML_DOT__peg_._865)

32. Gly-Phe ABC transporters, EC 3.A.1.5.-
   H2O [cytosol] + ATP [cytosol] + Gly-Phe [extracellular] → ADP [cytosol] + Phosphate [cytosol] + H+ [cytosol] + Gly-Phe [cytosol]
   Genes: (47770__SBML_DOTISBML_DOT__peg_._1857 or 47770__SBML_DOTISBML_DOT__peg_._581) or (47770__SBML_DOTISBML_DOT__peg_._1855 or 47770__SBML_DOTISBML_DOT__peg_._583) or (47770__SBML_DOTISBML_DOT__peg_._1858 or 47770__SBML_DOTISBML_DOT__peg_._582) or (47770__SBML_DOTISBML_DOT__peg_._1790 or 47770__SBML_DOTISBML_DOT__peg_._1791 or 47770__SBML_DOTISBML_DOT__peg_._1827 or 47770__SBML_DOTISBML_DOT__peg_._1853 or 47770__SBML_DOTISBML_DOT__peg_._1854 or 47770__SBML_DOTISBML_DOT__peg_._282 or 47770__SBML_DOTISBML_DOT__peg_._495 or 47770__SBML_DOTISBML_DOT__peg_._586 or 47770__SBML_DOTISBML_DOT__peg_._865)

33. D-serine transport via proton symport, EC 2.A.3.1.-
   H+ [extracellular] + D-Serine [extracellular] ⇌ H+ [cytosol] + D-Serine [cytosol]
   Genes: 47770__SBML_DOTISBML_DOT__peg_._1609 or 47770__SBML_DOTISBML_DOT__peg_._443

34. SERt2, EC 2.A.42.-.-
   L-Serine [extracellular] + H+ [extracellular] ⇌ L-Serine [cytosol] + H+ [cytosol]
   Genes: 47770__SBML_DOTISBML_DOT__peg_._1609 or 47770__SBML_DOTISBML_DOT__peg_._443

35. D-methionine transport via ABC system, EC 7.4.2.j
   H2O [cytosol] + ATP [cytosol] + D-Methionine [extracellular] → ADP [cytosol] + Phosphate [cytosol] + H+ [cytosol] + D-Methionine [cytosol]
   Genes: (47770__SBML_DOTISBML_DOT__peg_._286 or 47770__SBML_DOTISBML_DOT__peg_._981) and 47770__SBML_DOTISBML_DOT__peg_._983

36. Gly-Cys ABC transporters, EC 3.A.1.5.-
   H2O [cytosol] + ATP [cytosol] + Gly-Cys [extracellular] → ADP [cytosol] + Phosphate [cytosol] + H+ [cytosol] + Gly-Cys [cytosol]
   Genes: (47770__SBML_DOTISBML_DOT__peg_._1857 or 47770__SBML_DOTISBML_DOT__peg_._581) or (47770__SBML_DOTISBML_DOT__peg_._1855 or 47770__SBML_DOTISBML_DOT__peg_._583) or (47770__SBML_DOTISBML_DOT__peg_._1858 or 47770__SBML_DOTISBML_DOT__peg_._582) or (47770__SBML_DOTISBML_DOT__peg_._1790 or 47770__SBML_DOTISBML_DOT__peg_._1791 or 47770__SBML_DOTISBML_DOT__peg_._1827 or 47770__SBML_DOTISBML_DOT__peg_._1853 or 47770__SBML_DOTISBML_DOT__peg_._1854 or 47770__SBML_DOTISBML_DOT__peg_._282 or 47770__SBML_DOTISBML_DOT__peg_._495 or 47770__SBML_DOTISBML_DOT__peg_._586 or 47770__SBML_DOTISBML_DOT__peg_._865)

37. Xanthine ion-coupled transport, EC 2.A.40.-.-
   H+ [extracellular] + XAN [extracellular] ⇌ H+ [cytosol] + XAN [cytosol]
   Genes: 47770__SBML_DOTISBML_DOT__peg_._551

38. oligopeptide-transporting ATPase, EC 3.6.3.23, 3.A.1.5.-
   H2O [cytosol] + ATP [cytosol] + Gly-Gln [extracellular] → ADP [cytosol] + Phosphate [cytosol] + H+ [cytosol] + Gly-Gln [cytosol]
   Genes: (47770__SBML_DOTISBML_DOT__peg_._1857 or 47770__SBML_DOTISBML_DOT__peg_._581) or (47770__SBML_DOTISBML_DOT__peg_._1855 or 47770__SBML_DOTISBML_DOT__peg_._583) or (47770__SBML_DOTISBML_DOT__peg_._1858 or 47770__SBML_DOTISBML_DOT__peg_._582) or (47770__SBML_DOTISBML_DOT__peg_._1790 or 47770__SBML_DOTISBML_DOT__peg_._1791 or 47770__SBML_DOTISBML_DOT__peg_._1827 or 47770__SBML_DOTISBML_DOT__peg_._1853 or 47770__SBML_DOTISBML_DOT__peg_._1854 or 47770__SBML_DOTISBML_DOT__peg_._282 or 47770__SBML_DOTISBML_DOT__peg_._495 or 47770__SBML_DOTISBML_DOT__peg_._586 or 47770__SBML_DOTISBML_DOT__peg_._865)

39. riboflavin transport in via proton symport
   H+ [extracellular] + Riboflavin [extracellular] ⇌ H+ [cytosol] + Riboflavin [cytosol]
   Genes: 47770__SBML_DOTISBML_DOT__peg_._1038

40. ATP phosphohydrolase (disaccharide-importing), EC 3.6.3.18
   H2O [cytosol] + ATP [cytosol] + Amylotriose [extracellular] → ADP [cytosol] + Phosphate [cytosol] + H+ [cytosol] + Amylotriose [cytosol]
   Genes: 47770__SBML_DOTISBML_DOT__peg_._1396

41. D-alanine transport via proton symport, EC 2.A.3.1.-
   H+ [extracellular] + D-Alanine [extracellular] ⇌ H+ [cytosol] + D-Alanine [cytosol]
   Genes: (47770__SBML_DOTISBML_DOT__peg_._1609 or 47770__SBML_DOTISBML_DOT__peg_._443) or (47770__SBML_DOTISBML_DOT__peg_._1609 or 47770__SBML_DOTISBML_DOT__peg_._443)

42. Na+/malate symporter
   L-Malate [extracellular] + Na+ [extracellular] ⇌ L-Malate [cytosol] + Na+ [cytosol]
   Genes: 47770__SBML_DOTISBML_DOT__peg_._1072 or 47770__SBML_DOTISBML_DOT__peg_._989

43. Maltose permease MAL31, EC 2.A.56.-.-
   H+ [extracellular] + L-Malate [extracellular] ⇌ H+ [cytosol] + L-Malate [cytosol]
   Genes: 47770__SBML_DOTISBML_DOT__peg_._1072 or 47770__SBML_DOTISBML_DOT__peg_._989

44. Maltose-ABC transport, EC 3.6.3.18, 3.6.3.19, 3.A.1.1.-
   H2O [cytosol] + ATP [cytosol] + Maltose [extracellular] → ADP [cytosol] + Phosphate [cytosol] + H+ [cytosol] + Maltose [cytosol]
   Genes: 47770__SBML_DOTISBML_DOT__peg_._1396

45. Gly-Try ABC transporters, EC 3.A.1.5.-
   H2O [cytosol] + ATP [cytosol] + Gly-Tyr [extracellular] → ADP [cytosol] + Phosphate [cytosol] + H+ [cytosol] + Gly-Tyr [cytosol]
   Genes: (47770__SBML_DOTISBML_DOT__peg_._1857 or 47770__SBML_DOTISBML_DOT__peg_._581) or (47770__SBML_DOTISBML_DOT__peg_._1855 or 47770__SBML_DOTISBML_DOT__peg_._583) or (47770__SBML_DOTISBML_DOT__peg_._1858 or 47770__SBML_DOTISBML_DOT__peg_._582) or (47770__SBML_DOTISBML_DOT__peg_._1790 or 47770__SBML_DOTISBML_DOT__peg_._1791 or 47770__SBML_DOTISBML_DOT__peg_._1827 or 47770__SBML_DOTISBML_DOT__peg_._1853 or 47770__SBML_DOTISBML_DOT__peg_._1854 or 47770__SBML_DOTISBML_DOT__peg_._282 or 47770__SBML_DOTISBML_DOT__peg_._495 or 47770__SBML_DOTISBML_DOT__peg_._586 or 47770__SBML_DOTISBML_DOT__peg_._865)

46. ATP phosphohydrolase (ferric-ion-transporting), EC 3.6.3.30, 7.2.2.e
   H2O [cytosol] + ATP [cytosol] + fe3 [extracellular] → ADP [cytosol] + Phosphate [cytosol] + H+ [cytosol] + fe3 [cytosol]

47. Proton sodium antiport
   H+ [cytosol] + Na+ [extracellular] ⇌ H+ [extracellular] + Na+ [cytosol]
   Genes: 47770__SBML_DOTISBML_DOT__peg_._745 or 47770__SBML_DOTISBML_DOT__peg_._745

48. cobalt transport in/out via permease (no H+)
   Co2+ [cytosol] ⇌ Co2+ [extracellular]
   Genes: 47770__SBML_DOTISBML_DOT__peg_._519

49. L-methionine S-oxide transport via ABC system
   H2O [cytosol] + ATP [cytosol] + L-Methionine S-oxide [extracellular] → ADP [cytosol] + Phosphate [cytosol] + H+ [cytosol] + L-Methionine S-oxide [cytosol]
   Genes: (47770__SBML_DOTISBML_DOT__peg_._286 or 47770__SBML_DOTISBML_DOT__peg_._981) and 47770__SBML_DOTISBML_DOT__peg_._983

50. Transport of a-ketoglutarate, extracellular, EC 2.A.1.6.-
   2-Oxoglutarate [extracellular] + H+ [extracellular] ⇌ 2-Oxoglutarate [cytosol] + H+ [cytosol]
   Genes: 47770__SBML_DOTISBML_DOT__peg_._1072 or 47770__SBML_DOTISBML_DOT__peg_._989

51. Mercury (Hg+2) ABC transporter
   H2O [cytosol] + ATP [cytosol] + Hg2+ [cytosol] → ADP [cytosol] + Phosphate [cytosol] + H+ [cytosol] + Hg2+ [extracellular]
   Genes: 47770__SBML_DOTISBML_DOT__peg_._51 or 47770__SBML_DOTISBML_DOT__peg_._608 or 47770__SBML_DOTISBML_DOT__peg_._703

52. oligopeptide-transporting ATPase, EC 3.6.3.23, 3.A.1.5.-
   H2O [cytosol] + ATP [cytosol] + Ala-Leu [extracellular] → ADP [cytosol] + Phosphate [cytosol] + H+ [cytosol] + Ala-Leu [cytosol]
   Genes: (47770__SBML_DOTISBML_DOT__peg_._1857 or 47770__SBML_DOTISBML_DOT__peg_._581) or (47770__SBML_DOTISBML_DOT__peg_._1855 or 47770__SBML_DOTISBML_DOT__peg_._583) or (47770__SBML_DOTISBML_DOT__peg_._1858 or 47770__SBML_DOTISBML_DOT__peg_._582) or (47770__SBML_DOTISBML_DOT__peg_._1790 or 47770__SBML_DOTISBML_DOT__peg_._1791 or 47770__SBML_DOTISBML_DOT__peg_._1827 or 47770__SBML_DOTISBML_DOT__peg_._1853 or 47770__SBML_DOTISBML_DOT__peg_._1854 or 47770__SBML_DOTISBML_DOT__peg_._282 or 47770__SBML_DOTISBML_DOT__peg_._495 or 47770__SBML_DOTISBML_DOT__peg_._586 or 47770__SBML_DOTISBML_DOT__peg_._865)

53. oligopeptide-transporting ATPase, EC 3.6.3.23
   H2O [cytosol] + ATP [cytosol] + gly-asp-L [extracellular] → ADP [cytosol] + Phosphate [cytosol] + H+ [cytosol] + gly-asp-L [cytosol]
   Genes: (47770__SBML_DOTISBML_DOT__peg_._1857 or 47770__SBML_DOTISBML_DOT__peg_._581) or (47770__SBML_DOTISBML_DOT__peg_._1855 or 47770__SBML_DOTISBML_DOT__peg_._583) or (47770__SBML_DOTISBML_DOT__peg_._1858 or 47770__SBML_DOTISBML_DOT__peg_._582) or (47770__SBML_DOTISBML_DOT__peg_._1790 or 47770__SBML_DOTISBML_DOT__peg_._1791 or 47770__SBML_DOTISBML_DOT__peg_._1827 or 47770__SBML_DOTISBML_DOT__peg_._1853 or 47770__SBML_DOTISBML_DOT__peg_._1854 or 47770__SBML_DOTISBML_DOT__peg_._282 or 47770__SBML_DOTISBML_DOT__peg_._495 or 47770__SBML_DOTISBML_DOT__peg_._586 or 47770__SBML_DOTISBML_DOT__peg_._865)

54. cytochrome oxidase bd (menaquinol-8: 2 protons)
   0.5 O2 [cytosol] + 2 H+ [cytosol] + Menaquinol 8 [cytosol] → H2O [cytosol] + 2 H+ [extracellular] + Menaquinone 8 [cytosol]
   Genes: 47770__SBML_DOTISBML_DOT__peg_._1094 or 47770__SBML_DOTISBML_DOT__peg_._1095

55. Hypoxanthine ion-coupled transport
   H+ [extracellular] + HYXN [extracellular] ⇌ H+ [cytosol] + HYXN [cytosol]
   Genes: 47770__SBML_DOTISBML_DOT__peg_._718 or 47770__SBML_DOTISBML_DOT__peg_._723

56. Dipeptide transport via ABC system (gly-pro-L), EC 3.A.1.5.-
   H2O [cytosol] + ATP [cytosol] + gly-pro-L [extracellular] → ADP [cytosol] + Phosphate [cytosol] + H+ [cytosol] + gly-pro-L [cytosol]
   Genes: (47770__SBML_DOTISBML_DOT__peg_._1857 or 47770__SBML_DOTISBML_DOT__peg_._581) or (47770__SBML_DOTISBML_DOT__peg_._1855 or 47770__SBML_DOTISBML_DOT__peg_._583) or (47770__SBML_DOTISBML_DOT__peg_._1858 or 47770__SBML_DOTISBML_DOT__peg_._582) or (47770__SBML_DOTISBML_DOT__peg_._1790 or 47770__SBML_DOTISBML_DOT__peg_._1791 or 47770__SBML_DOTISBML_DOT__peg_._1827 or 47770__SBML_DOTISBML_DOT__peg_._1853 or 47770__SBML_DOTISBML_DOT__peg_._1854 or 47770__SBML_DOTISBML_DOT__peg_._282 or 47770__SBML_DOTISBML_DOT__peg_._495 or 47770__SBML_DOTISBML_DOT__peg_._586 or 47770__SBML_DOTISBML_DOT__peg_._865)

57. maltohexaose transport via ABC system
   H2O [cytosol] + ATP [cytosol] + Maltohexaose [extracellular] → ADP [cytosol] + Phosphate [cytosol] + H+ [cytosol] + Maltohexaose [cytosol]
   Genes: 47770__SBML_DOTISBML_DOT__peg_._1396

58. Gly-Leu ABC transporters, EC 3.A.1.5.-
   H2O [cytosol] + ATP [cytosol] + Gly-Leu [extracellular] → ADP [cytosol] + Phosphate [cytosol] + H+ [cytosol] + Gly-Leu [cytosol]
   Genes: (47770__SBML_DOTISBML_DOT__peg_._1857 or 47770__SBML_DOTISBML_DOT__peg_._581) or (47770__SBML_DOTISBML_DOT__peg_._1855 or 47770__SBML_DOTISBML_DOT__peg_._583) or (47770__SBML_DOTISBML_DOT__peg_._1858 or 47770__SBML_DOTISBML_DOT__peg_._582) or (47770__SBML_DOTISBML_DOT__peg_._1790 or 47770__SBML_DOTISBML_DOT__peg_._1791 or 47770__SBML_DOTISBML_DOT__peg_._1827 or 47770__SBML_DOTISBML_DOT__peg_._1853 or 47770__SBML_DOTISBML_DOT__peg_._1854 or 47770__SBML_DOTISBML_DOT__peg_._282 or 47770__SBML_DOTISBML_DOT__peg_._495 or 47770__SBML_DOTISBML_DOT__peg_._586 or 47770__SBML_DOTISBML_DOT__peg_._865)

59. O2 transport via diffusion
   O2 [extracellular] ⇌ O2 [cytosol]

60. Dipeptide transport via ABC system (gly-glu)
   H2O [cytosol] + ATP [cytosol] + gly-glu-L [extracellular] → ADP [cytosol] + Phosphate [cytosol] + H+ [cytosol] + gly-glu-L [cytosol]
   Genes: (47770__SBML_DOTISBML_DOT__peg_._1857 or 47770__SBML_DOTISBML_DOT__peg_._581) or (47770__SBML_DOTISBML_DOT__peg_._1855 or 47770__SBML_DOTISBML_DOT__peg_._583) or (47770__SBML_DOTISBML_DOT__peg_._1858 or 47770__SBML_DOTISBML_DOT__peg_._582) or (47770__SBML_DOTISBML_DOT__peg_._1790 or 47770__SBML_DOTISBML_DOT__peg_._1791 or 47770__SBML_DOTISBML_DOT__peg_._1827 or 47770__SBML_DOTISBML_DOT__peg_._1853 or 47770__SBML_DOTISBML_DOT__peg_._1854 or 47770__SBML_DOTISBML_DOT__peg_._282 or 47770__SBML_DOTISBML_DOT__peg_._495 or 47770__SBML_DOTISBML_DOT__peg_._586 or 47770__SBML_DOTISBML_DOT__peg_._865)

61. oligopeptide-transporting ATPase, EC 3.6.3.23, 3.A.1.5.-
   H2O [cytosol] + ATP [cytosol] + Ala-Gln [extracellular] → ADP [cytosol] + Phosphate [cytosol] + H+ [cytosol] + Ala-Gln [cytosol]
   Genes: (47770__SBML_DOTISBML_DOT__peg_._1857 or 47770__SBML_DOTISBML_DOT__peg_._581) or (47770__SBML_DOTISBML_DOT__peg_._1855 or 47770__SBML_DOTISBML_DOT__peg_._583) or (47770__SBML_DOTISBML_DOT__peg_._1858 or 47770__SBML_DOTISBML_DOT__peg_._582) or (47770__SBML_DOTISBML_DOT__peg_._1790 or 47770__SBML_DOTISBML_DOT__peg_._1791 or 47770__SBML_DOTISBML_DOT__peg_._1827 or 47770__SBML_DOTISBML_DOT__peg_._1853 or 47770__SBML_DOTISBML_DOT__peg_._1854 or 47770__SBML_DOTISBML_DOT__peg_._282 or 47770__SBML_DOTISBML_DOT__peg_._495 or 47770__SBML_DOTISBML_DOT__peg_._586 or 47770__SBML_DOTISBML_DOT__peg_._865)

62. Uracil permease, EC 2.A.40.-.-
   H+ [extracellular] + Uracil [extracellular] ⇌ H+ [cytosol] + Uracil [cytosol]
   Genes: 47770__SBML_DOTISBML_DOT__peg_._255

63. ATP phosphohydrolase (polar-amino-acid-importing), EC 3.6.3.21, 7.4.2.1
   H2O [cytosol] + ATP [cytosol] + L-Glutamine [extracellular] → ADP [cytosol] + Phosphate [cytosol] + L-Glutamine [cytosol] + H+ [cytosol]
   Genes: 47770__SBML_DOTISBML_DOT__peg_._233

64. Dipeptide transport via ABC system (met-ala), EC 3.A.1.5.-
   H2O [cytosol] + ATP [cytosol] + met-L-ala-L [extracellular] → ADP [cytosol] + Phosphate [cytosol] + H+ [cytosol] + met-L-ala-L [cytosol]
   Genes: (47770__SBML_DOTISBML_DOT__peg_._1857 or 47770__SBML_DOTISBML_DOT__peg_._581) or (47770__SBML_DOTISBML_DOT__peg_._1855 or 47770__SBML_DOTISBML_DOT__peg_._583) or (47770__SBML_DOTISBML_DOT__peg_._1858 or 47770__SBML_DOTISBML_DOT__peg_._582) or (47770__SBML_DOTISBML_DOT__peg_._1790 or 47770__SBML_DOTISBML_DOT__peg_._1791 or 47770__SBML_DOTISBML_DOT__peg_._1827 or 47770__SBML_DOTISBML_DOT__peg_._1853 or 47770__SBML_DOTISBML_DOT__peg_._1854 or 47770__SBML_DOTISBML_DOT__peg_._282 or 47770__SBML_DOTISBML_DOT__peg_._495 or 47770__SBML_DOTISBML_DOT__peg_._586 or 47770__SBML_DOTISBML_DOT__peg_._865)

65. Dipeptide transport via ABC system (gly-asn), EC 3.A.1.5.-
   H2O [cytosol] + ATP [cytosol] + gly-asn-L [extracellular] → ADP [cytosol] + Phosphate [cytosol] + H+ [cytosol] + gly-asn-L [cytosol]
   Genes: (47770__SBML_DOTISBML_DOT__peg_._1857 or 47770__SBML_DOTISBML_DOT__peg_._581) or (47770__SBML_DOTISBML_DOT__peg_._1855 or 47770__SBML_DOTISBML_DOT__peg_._583) or (47770__SBML_DOTISBML_DOT__peg_._1858 or 47770__SBML_DOTISBML_DOT__peg_._582) or (47770__SBML_DOTISBML_DOT__peg_._1790 or 47770__SBML_DOTISBML_DOT__peg_._1791 or 47770__SBML_DOTISBML_DOT__peg_._1827 or 47770__SBML_DOTISBML_DOT__peg_._1853 or 47770__SBML_DOTISBML_DOT__peg_._1854 or 47770__SBML_DOTISBML_DOT__peg_._282 or 47770__SBML_DOTISBML_DOT__peg_._495 or 47770__SBML_DOTISBML_DOT__peg_._586 or 47770__SBML_DOTISBML_DOT__peg_._865)

66. Potassium uptake, EC 1.A.1.-.-
   K+ [extracellular] ⇌ K+ [cytosol]
   Genes: 47770__SBML_DOTISBML_DOT__peg_._1626

67. oligopeptide-transporting ATPase, EC 3.6.3.23, 3.A.1.5.-
   H2O [cytosol] + ATP [cytosol] + Ala-His [extracellular] → ADP [cytosol] + Phosphate [cytosol] + H+ [cytosol] + Ala-His [cytosol]
   Genes: (47770__SBML_DOTISBML_DOT__peg_._1857 or 47770__SBML_DOTISBML_DOT__peg_._581) or (47770__SBML_DOTISBML_DOT__peg_._1855 or 47770__SBML_DOTISBML_DOT__peg_._583) or (47770__SBML_DOTISBML_DOT__peg_._1858 or 47770__SBML_DOTISBML_DOT__peg_._582) or (47770__SBML_DOTISBML_DOT__peg_._1790 or 47770__SBML_DOTISBML_DOT__peg_._1791 or 47770__SBML_DOTISBML_DOT__peg_._1827 or 47770__SBML_DOTISBML_DOT__peg_._1853 or 47770__SBML_DOTISBML_DOT__peg_._1854 or 47770__SBML_DOTISBML_DOT__peg_._282 or 47770__SBML_DOTISBML_DOT__peg_._495 or 47770__SBML_DOTISBML_DOT__peg_._586 or 47770__SBML_DOTISBML_DOT__peg_._865)

68. thiamine transport via ABC system, EC 7.6.2.p
   H2O [cytosol] + ATP [cytosol] + Thiamin [extracellular] → ADP [cytosol] + Phosphate [cytosol] + H+ [cytosol] + Thiamin [cytosol]
   Genes: 47770__SBML_DOTISBML_DOT__peg_._395 and 47770__SBML_DOTISBML_DOT__peg_._396

69. CO2 transporter via diffusion
   CO2 [extracellular] ⇌ CO2 [cytosol]

70. Branched chain amino acid:H+ symporter (Isoleucine)
   H+ [extracellular] + L-Isoleucine [extracellular] → H+ [cytosol] + L-Isoleucine [cytosol]

71. chlorideion transport out via diffusion
   Cl- [extracellular] → Cl- [cytosol]

72. NADP transporter
   NADP [extracellular] → NADP [cytosol]

73. L-valine transport in via proton symport
   H+ [extracellular] + L-Valine [extracellular] → H+ [cytosol] + L-Valine [cytosol]

74. Cobinamide transport via ABC system, EC 7.6.2.g
   H2O [cytosol] + ATP [cytosol] + Cobinamide [extracellular] → ADP [cytosol] + Phosphate [cytosol] + H+ [cytosol] + Cobinamide [cytosol]

75. L-tryptophan transport in via proton symport, EC 2.A.3.1.-
   L-Tryptophan [extracellular] + H+ [extracellular] → L-Tryptophan [cytosol] + H+ [cytosol]

76. Heme transport via ABC system
   H2O [cytosol] + ATP [cytosol] + Heme [extracellular] → ADP [cytosol] + Phosphate [cytosol] + Heme [cytosol] + H+ [cytosol]

77. Octadecanoate transport via proton symport
   H+ [extracellular] + ocdca [extracellular] → H+ [cytosol] + ocdca [cytosol]

78. CoA transporter
   CoA [extracellular] → CoA [cytosol]

79. ARGt2
   L-Arginine [extracellular] + H+ [extracellular] → L-Arginine [cytosol] + H+ [cytosol]

80. NADH dehydrogenase (demethylmenaquinone-8 & 2.8 protons), EC 1.6.5.3
   NAD [cytosol] + 2.8 H+ [extracellular] + 2-Demethylmenaquinol 8 [cytosol] → NADH [cytosol] + 3.8 H+ [cytosol] + 2-Demethylmenaquinone 8 [cytosol]

81. Transport of putrescine, extracellular
   H+ [extracellular] + Putrescine [extracellular] → H+ [cytosol] + Putrescine [cytosol]

82. M-diaminopimelic acid ABC transport, EC 7.4.2.-
   H2O [cytosol] + ATP [cytosol] + meso-2,6-Diaminopimelate [extracellular] → ADP [cytosol] + Phosphate [cytosol] + H+ [cytosol] + meso-2,6-Diaminopimelate [cytosol]

83. L-lysine reversible transport via proton symport
   L-Lysine [extracellular] + H+ [extracellular] → L-Lysine [cytosol] + H+ [cytosol]

84. manganese transport in via proton symport, EC 2.A.55.-.-
   Mn2+ [extracellular] + H+ [extracellular] → Mn2+ [cytosol] + H+ [cytosol]

85. folate transport via proton simport
   H+ [extracellular] + Folate [extracellular] → H+ [cytosol] + Folate [cytosol]

86. calcium transport in/out via proton antiporter, EC 2.A.19.-.-
   Ca2+ [extracellular] + H+ [cytosol] → Ca2+ [cytosol] + H+ [extracellular]

87. spermidine transport via ABC system, EC 3.6.3.31
   H2O [cytosol] + ATP [cytosol] + Spermidine [extracellular] → ADP [cytosol] + Phosphate [cytosol] + H+ [cytosol] + Spermidine [cytosol]

88. Menaquinone transport
   Menaquinone 7 [extracellular] → Menaquinone 7 [cytosol]

89. Guanosine ion-coupled transport
   H+ [extracellular] + Guanosine [extracellular] → H+ [cytosol] + Guanosine [cytosol]

90. sulfate transport in via proton symport, EC 2.A.53.-.-
   Sulfate [extracellular] + H+ [extracellular] → Sulfate [cytosol] + H+ [cytosol]

91. Copper transport via ABC system
   H2O [cytosol] + ATP [cytosol] + Cu2+ [extracellular] → ADP [cytosol] + Phosphate [cytosol] + Cu2+ [cytosol] + H+ [cytosol]
   Genes: 47770__SBML_DOTISBML_DOT__peg_._51 or 47770__SBML_DOTISBML_DOT__peg_._608 or 47770__SBML_DOTISBML_DOT__peg_._703

92. Copper-transporting ATPase, EC 3.6.3.-, 3.6.3.4, 3.A.3.-.-
   H2O [cytosol] + ATP [cytosol] + Cu2+ [cytosol] → ADP [cytosol] + Phosphate [cytosol] + Cu2+ [extracellular] + H+ [cytosol]
   Genes: 47770__SBML_DOTISBML_DOT__peg_._51 or 47770__SBML_DOTISBML_DOT__peg_._608 or 47770__SBML_DOTISBML_DOT__peg_._703

93. Mg2+-importing ATPase, EC 3.6.3.2, 7.2.2.m
   H2O [cytosol] + ATP [cytosol] + Mg [extracellular] → ADP [cytosol] + Phosphate [cytosol] + H+ [cytosol] + Mg [cytosol]

94. magnesium transport in/out via permease (no H+), EC 1.A.35.-.-
   Mg [cytosol] ⇌ Mg [extracellular]
   Genes: 47770__SBML_DOTISBML_DOT__peg_._519